phosphatidylcholine biosynthesis III in Thalassiosira pseudonana
Subsystem of 16bestgem Thalassiosira pseudonana, a genome-scale metabolic model of Thalassiosira pseudonana. It holds 3 reactions and 4 genes.

reaction | equation | compartment | EC | gene rule | PMID
2.1.1.103-RXN: S-Adenosyl-L-methionine:ethanolamine-phosphate N-methyltransferase | S-adenosyl-L-methionine + O-phosphoethanolamine → H+ + S-adenosyl-L-homocysteine + N-methylethanolamine phosphate | cytosol | - | (THAPSDRAFT_269095) or (THAPSDRAFT_3928) or (THAPSDRAFT_23931 and THAPSDRAFT_37444) | -
2.1.1.71-RXN: PLMT | S-adenosyl-L-methionine + a phosphatidyl-N-methylethanolamine → a phosphatidyl-N-dimethylethanolamine + H+ + S-adenosyl-L-homocysteine | cytosol | - | THAPSDRAFT_23931 and THAPSDRAFT_37444 | -
RXN4FS-2: phosphatidyl-N-dimethylethanolamine N-methyltransferase | S-adenosyl-L-methionine + a phosphatidyl-N-dimethylethanolamine → H+ + a phosphatidylcholine + S-adenosyl-L-homocysteine | cytosol | - | THAPSDRAFT_23931 and THAPSDRAFT_37444 | -

Genes: THAPSDRAFT_269095, THAPSDRAFT_3928, THAPSDRAFT_23931, THAPSDRAFT_37444